Organism: Mus musculus
Category: Metabolic
Propagated by homology from PW037118

Reactions among these elements
1. Dihydroxyacetone phosphate + NADH => Glycerol 3-phosphate + NAD; catalysed by Glycerol-3-phosphate dehydrogenase [NAD(+)], cytoplasmic (Gpd1)
2. Docosanoyl-CoA + Glycerol 3-phosphate => Coenzyme A + LysoPA(22:0/0:0); catalysed by Glycerol-3-phosphate acyltransferase (Gpam)
3. LysoPA(22:0/0:0) + Eicosadienoyl-CoA => Coenzyme A + PA(22:0/20:2(11Z,14Z)); catalysed by 1-Acyl-sn-glycerol-3-phosphate acyltransferase
4. PA(22:0/20:2(11Z,14Z)) + Water => DG(22:0/20:2(11Z,14Z)/0:0) + Phosphate; catalysed by Phosphatidate phosphatase
5. DG(22:0/20:2(11Z,14Z)/0:0) + Stearidonoyl-CoA => TG(22:0/20:2(11Z,14Z)/18:4(6Z,9Z,12Z,15Z)) + Coenzyme A; catalysed by Diacylglycerol O-acyltransferase

Proteins
Glycerol-3-phosphate dehydrogenase [NAD(+)], cytoplasmic (Gpd1, P13707); Glycerol-3-phosphate dehydrogenase [NAD(+)], cytoplasmic (Gpd1, Q5DTS5); Glycerol-3-phosphate acyltransferase; 1-acyl-sn-glycerol-3-phosphate acyltransferase

Genes in the diagram
Gpam, Agpat1, Lpin1, Dgat1

Metabolites
Coenzyme A; DG(22:0/20:2(11Z,14Z)/0:0); Dihydroxyacetone phosphate; Docosanoyl-CoA; Eicosadienoyl-CoA; Glycerol 3-phosphate; Hydrogen Ion; LysoPA(22:0/0:0); NAD; NADH; PA(22:0/20:2(11Z,14Z)); Phosphate; Stearidonoyl-CoA; TG(22:0/20:2(11Z,14Z)/18:4(6Z,9Z,12Z,15Z)); Water

Description
A triglyceride (TG, triacylglycerol, TAG, or triacylglyceride) is an ester derived from glycerol and three fatty acids. Triglycerides are the main constituents of body fat in humans and other animals, as well as vegetable fat. They are also present in the blood to enable the bidirectional transference of adipose fat and blood glucose from the liver, and are a major component of human skin oils. (Wikipedia) De novo biosynthesis of triglycerides is also known as the phosphatidic acid pathway, and it is mainly associated with the liver and adipose tissue. All membrane-localized enzymes are coloured dark green in the image. First, dihydroxyacetone phosphate (or glycerone phosphate) from glycolysis is used by the cytosolic enzyme glycerol-3-phosphate dehydrogenase [NAD(+)] to synthesize sn-glycerol 3-phosphate. Second, the mitochondrial outer membrane enzyme glycerol-3-phosphate acyltransferase esterifies an acyl-group to the sn-1 position of sn-glycerol 3-phosphate to form 1-acyl-sn-glycerol 3-phosphate (lysophosphatidic acid or LPA). The next three steps are localized to the endoplasmic reticulum membrane. The enzyme 1-acyl-sn-glycerol-3-phosphate acyltransferase converts LPA into phosphatidic acid (1,2-diacyl-sn-glycerol 3-phosphate) by esterifying an acyl-group to the sn-2 position of the glycerol backbone. Next, magnesium-dependent phosphatidate phosphatase catalyzes the conversion of phosphatidic acid into diacylglycerol. Last, the enzyme diacylglycerol O-acyltransferase synthesizes triacylglycerol from diacylglycerol and a fatty acyl-CoA.

Pathway: De Novo Triacylglycerol Biosynthesis TG(22:0/20:2(11Z,14Z)/18:4(6Z,9Z,12Z,15Z)) (PW143784)